# Lysine degradation - Paraburkholderia sp. DD10
KEGG pathway padd00310
Organism: Paraburkholderia sp. DD10 (Prokaryotes > Bacteria > Betaproteobacteria > Paraburkholderia)
Projected from a reference pathway through KEGG orthologs, so not all of it need apply to this organism.
Only part of this genome's gene assignments is listed here.
Class: Metabolism > Amino acid metabolism

## Reactions
* L-2-Aminoadipate 6-semialdehyde <=> L-2-Aminoadipate (R13037). Catalysed by L-aminoadipate-semialdehyde dehydrogenase: ACOCG7_14270.
* [Dihydrolipoyllysine-residue succinyltransferase] S-glutaryldihydrolipoyllysine => Glutaryl-CoA. Glutaryl-CoA + Enzyme N6-(dihydrolipoyl)lysine <=> CoA + [Dihydrolipoyllysine-residue succinyltransferase] S-glutaryldihydrolipoyllysine (R02571, EC 2.3.1.61). Catalysed by 2-oxoglutarate dehydrogenase E2 component (dihydrolipoamide succinyltransferase): odhB (ACOCG7_23525).
* Enzyme N6-(dihydrolipoyl)lysine => Enzyme N6-(lipoyl)lysine. Enzyme N6-(dihydrolipoyl)lysine + NAD+ <=> Enzyme N6-(lipoyl)lysine + NADH + H+ (R07618, EC 1.8.1.4). Catalysed by dihydrolipoyl dehydrogenase: lpdA (ACOCG7_18225), lpdA (ACOCG7_23520).
